Reactions with no subsystem in Ketogulonicigenium vulgare (strain WSH-001)
Subsystem of Path2Models BMID000000142385, a genome-scale metabolic model of Ketogulonicigenium vulgare (strain WSH-001). It holds 16 reactions and 28 genes.

- AH2 + fumarate(2-) ⇌ succinate(2-) + an oxidized electron acceptor in the intracellular. succinate:acceptor oxidoreductase (EC 1.3.99.1), encoded by KVU_2460 or KVU_2461 or KVU_2462. KEGG R00412.
- H(+) + thioredoxin + trioxidosulfanidosulfate(1-) + O-acetyl-L-serine zwitterion ⇌ thioredoxin disulfide + acetate + L-cysteine zwitterion + HSO(3)(-) in the intracellular. O3-acetyl-L-serine:thiosulfate 2-amino-2-carboxyethyltransferase (reducing, L-cysteine-forming) (EC 2.5.1.47, 2.5.1.49, 4.2.99.8), encoded by KVU_1110. KEGG R04859.
- citrate ⇌ acetate + oxaloacetate in the intracellular. citrate oxaloacetate-lyase (forming acetate from the pro-S carboxymethyl group of citrate) (EC 4.1.3.6), encoded by KVU_1659. KEGG R00362.
- prop-2-ynal + pyrroloquinoline quinol(3-) ⇌ prop-2-yn-1-ol + pyrroloquinoline quinone in the intracellular. R05062 (EC 1.1.2.8, 1.1.99.8), encoded by KVU_0632 or KVU_PA0245. KEGG R05062.
- 2 H2O + formaldehyde ⇌ methanol + hydrogen peroxide in the intracellular. methanol:hydrogen-peroxide oxidoreductase (EC 1.11.1.21, 1.11.1.6, 1.11.1.7), encoded by KVU_PA0112 or KVU_1833. KEGG R00602.
- H2O + cystathionine ⇌ homocysteine zwitterion + NH4(+) + pyruvate in the intracellular. Cystathionine L-homocysteine-lyase (deaminating) (EC 4.4.1.8), encoded by KVU_0173 or KVU_1260. KEGG R01285.
- pyruvate + 2-Hydroxyethyl-ThPP ⇌ H(+) + 2-acetyllactate + Thiamine diphosphate in the intracellular. 2-Acetolactate pyruvate-lyase (carboxylating) (EC 2.2.1.6), encoded by KVU_0677 or KVU_0678. KEGG R03050, R04672.
- CoA + pyruvate + NAD(+) ⇌ NADH(2-) + CO(2) + acetyl-CoA(4-) in the intracellular. pyruvate:NAD+ 2-oxidoreductase (CoA-acetylating) (EC 1.2.1.-, 1.2.1.51, 1.2.4.1, 1.8.1.4, 2.3.1.12), encoded by KVU_0667 or KVU_0668 or KVU_0669 or KVU_1453 or KVU_2452. KEGG R00209.
- acetyl-CoA(4-) + Carboxybiotin-carboxyl-carrier protein ⇌ malonyl-CoA(5-) + Holo-[carboxylase] in the intracellular. Acetyl-CoA:carbon-dioxide ligase (ADP-forming) (EC 6.4.1.2), encoded by KVU_0044 or KVU_1216 or KVU_1217 or KVU_1344 or KVU_1345. KEGG R04386.
- ATP + bicarbonate + Holo-[carboxylase] ⇌ Carboxybiotin-carboxyl-carrier protein + ADP + phosphate in the intracellular. biotin-carboxyl-carrier-protein:carbon-dioxide ligase (ADP-forming) (EC 6.3.4.14), encoded by KVU_1217 or KVU_1344 or KVU_0044 or KVU_1216 or KVU_1345. KEGG R04385.
- CoA + 2-oxoglutarate + NAD(+) ⇌ NADH(2-) + CO(2) + succinyl-CoA(5-) in the intracellular. 2-Oxoglutarate dehydrogenase complex (EC 1.2.1.52, 1.2.4.2, 1.8.1.4, 2.3.1.61), encoded by KVU_1453 or KVU_2452 or KVU_2454 or KVU_2455. KEGG R08549.
- 2 H(+) + 2-oxoglutarate + Enzyme N6-(lipoyl)lysine ⇌ CO(2) + [Dihydrolipoyllysine-residue succinyltransferase] S-succinyldihydrolipoyllysine in the intracellular. 2-oxoglutarate:[dihydrolipoyllysine-residue succinyltransferase]-lipoyllysine 2-oxidoreductase (decarboxylating, acceptor-succinylating) (EC 1.2.4.2), encoded by KVU_1453 or KVU_2452 or KVU_2454 or KVU_2455. KEGG R01700.
- NAD(+) + (2R,3S)-3-isopropylmalate(2-) ⇌ NADH(2-) + CO(2) + 4-methyl-2-oxopentanoate in the intracellular. RXN-13158.c (EC 1.1.1.85), encoded by KVU_0184. KEGG R10052.
- 3 H(+) + 2 NADH(2-) + L-histidine zwitterion ⇌ L-histidinol(1+) + H2O + 2 NAD(+) in the intracellular. L-Histidinol:NAD+ oxidoreductase (EC 1.1.1.23), encoded by KVU_1607. KEGG R01158.
- isocitrate(3-) ⇌ citrate in the intracellular. citrate hydroxymutase (EC 4.2.1.3), encoded by KVU_0869. KEGG R01324.
- glycine + L-tyrosine zwitterion + L-aspartate(1-) + L-lysinium(1+) + L-threonine zwitterion + L-isoleucine zwitterion + L-leucine zwitterion + L-valine zwitterion + L-argininium(1+) + L-asparagine zwitterion + glutamate(1-) + L-glutamine zwitterion + L-proline + L-histidine zwitterion + L-alanine zwitterion + L-serine + L-cysteine zwitterion + L-methionine zwitterion + L-phenylalanine + L-tryptophan zwitterion + AMP + GMP(3-) + CMP + UMP(2-) + dAMP + dGMP(2-) + dCMP(2-) + dTMP + glycogen + ATP → ADP + phosphate + biomass in the biomass. BIOMASS_REACTION, no gene assigned.

Genes: KVU_2460, KVU_2461, KVU_2462, KVU_1217, KVU_1344, KVU_0044, KVU_1216, KVU_1345, KVU_1110, KVU_0632, KVU_PA0245, KVU_0677, KVU_0678, KVU_PA0112, KVU_1833, KVU_0173, KVU_1260, KVU_0869, KVU_0667, KVU_0668, KVU_0669, KVU_1453, KVU_2452, KVU_2454, KVU_2455, KVU_1659, KVU_0184, KVU_1607